One subsystem of blankName (saracardoso/Metabolic_Models), a genome-scale metabolic model of Homo sapiens: 33 reactions and 16 genes.

1. MAR01847, EC 3.1.6.2
   H2O + sulfoglycolithocholate => glycolithocholate + H+ + sulfate  (cytosol)
   Genes: STS
   Evidence: PMID 1606923, 10049998 Closed in the default model.

2. MAR01848, EC 6.2.1.7
   AMP + choloyl-CoA + PPi <=> ATP + cholate + CoA  (endoplasmic reticulum)
   Genes: SLC27A5 or SLC27A2
   Evidence: PMID 10749848, 10884298, 438652
   Rhea 23535, 23532; KEGG R02794; MetaNetX MNXR105352, MNXR107728

3. MAR01875
   cholate [extracellular] + GSH [cytosol] + HCO3- [cytosol] <=> cholate [cytosol] + GSH [extracellular] + HCO3- [extracellular]
   Genes: SLC7A9 or SLCO1A2 or SLCO1B3
   Evidence: PMID 11076394, 11076396, 14579113
   MetaNetX MNXR106036

4. MAR01879
   GSH [cytosol] + HCO3- [cytosol] + taurochenodeoxycholate [extracellular] <=> GSH [extracellular] + HCO3- [extracellular] + taurochenodeoxycholate [cytosol]
   Genes: SLC7A9 or SLCO1A2 or SLCO1B3
   Evidence: PMID 11076394, 11076396, 14579113
   MetaNetX MNXR106039

5. MAR01886
   chenodiol [extracellular] + glutathionyl-leukotriene C4 [cytosol] + HCO3- [cytosol] <=> chenodiol [cytosol] + glutathionyl-leukotriene C4 [extracellular] + HCO3- [extracellular]
   Genes: SLC7A9 or SLCO1A2 or SLCO1B3
   Evidence: PMID 11076394, 11076396, 14579113
   MetaNetX MNXR106054

6. MAR01853
   ATP [cytosol] + chenodiol [cytosol] + H2O [cytosol] => ADP [cytosol] + chenodiol [extracellular] + H+ [cytosol] + Pi [cytosol]
   Genes: ABCC2 or ABCC1
   Evidence: PMID 14716480, 15209530, 15297262
   MetaNetX MNXR105414 Closed in the default model.

7. MAR01864
   chenodiol [extracellular] + 2 Na+ [extracellular] => chenodiol [cytosol] + 2 Na+ [cytosol]
   Genes: SLC10A1 or SLC10A2
   Evidence: PMID 11076396, 11819755, 17404808, 6384004
   MetaNetX MNXR105478 Closed in the default model.

8. MAR01887
   chenodiol [extracellular] + HCO3- [cytosol] + S-glutathionyl-2-4-dinitrobenzene [cytosol] => chenodiol [cytosol] + HCO3- [extracellular] + S-glutathionyl-2-4-dinitrobenzene [extracellular]
   Genes: SLC7A9 or SLCO1A2 or SLCO1B3
   Evidence: PMID 11076394, 11076396, 14579113
   MetaNetX MNXR106055 Closed in the default model.

9. MAR01888
   chenodiol [extracellular] + HCO3- [cytosol] + S-glutathionyl-ethacrynic acid [cytosol] => chenodiol [cytosol] + HCO3- [extracellular] + S-glutathionyl-ethacrynic acid [extracellular]
   Genes: SLC7A9 or SLCO1A2 or SLCO1B3
   Evidence: PMID 11076394, 11076396, 14579113
   MetaNetX MNXR106056 Closed in the default model.

10. MAR01872
   ATP [cytosol] + H2O [cytosol] + taurochenodeoxycholate [cytosol] => ADP [cytosol] + H+ [cytosol] + Pi [cytosol] + taurochenodeoxycholate [extracellular]
   Genes: ABCB11 or ABCC1 or ABCC3 or ABCC4 or SLC51A or SLC51B
   Evidence: PMID 12663868, 17404808, 11076396
   Rhea 50065, 50064 Closed in the default model.

11. MAR01866
   2 Na+ [extracellular] + taurochenodeoxycholate [extracellular] => 2 Na+ [cytosol] + taurochenodeoxycholate [cytosol]
   Genes: SLC10A1 or SLC10A2
   Evidence: PMID 11076396, 11819755, 17404808, 6384004
   MetaNetX MNXR105479 Closed in the default model.

12. MAR01892
   glutathionyl-leukotriene C4 [cytosol] + HCO3- [cytosol] + taurochenodeoxycholate [extracellular] => glutathionyl-leukotriene C4 [extracellular] + HCO3- [extracellular] + taurochenodeoxycholate [cytosol]
   Genes: SLC7A9 or SLCO1A2 or SLCO1B3
   Evidence: PMID 11076394, 11076396, 14579113
   MetaNetX MNXR106060 Closed in the default model.

13. MAR01893
   HCO3- [cytosol] + S-glutathionyl-2-4-dinitrobenzene [cytosol] + taurochenodeoxycholate [extracellular] => HCO3- [extracellular] + S-glutathionyl-2-4-dinitrobenzene [extracellular] + taurochenodeoxycholate [cytosol]
   Genes: SLC7A9 or SLCO1A2 or SLCO1B3
   Evidence: PMID 11076394, 11076396, 14579113
   MetaNetX MNXR106061 Closed in the default model.

14. MAR01894
   HCO3- [cytosol] + S-glutathionyl-ethacrynic acid [cytosol] + taurochenodeoxycholate [extracellular] => HCO3- [extracellular] + S-glutathionyl-ethacrynic acid [extracellular] + taurochenodeoxycholate [cytosol]
   Genes: SLC7A9 or SLCO1A2 or SLCO1B3
   Evidence: PMID 11076394, 11076396, 14579113
   MetaNetX MNXR106062 Closed in the default model.

15. MAR01880
   cholate [extracellular] + glutathionyl-leukotriene C4 [cytosol] + HCO3- [cytosol] => cholate [cytosol] + glutathionyl-leukotriene C4 [extracellular] + HCO3- [extracellular]
   Genes: SLC7A9 or SLCO1A2 or SLCO1B3
   Evidence: PMID 11076394, 11076396, 14579113
   MetaNetX MNXR106048 Closed in the default model.

16. MAR01881
   cholate [extracellular] + HCO3- [cytosol] + S-glutathionyl-2-4-dinitrobenzene [cytosol] => cholate [cytosol] + HCO3- [extracellular] + S-glutathionyl-2-4-dinitrobenzene [extracellular]
   Genes: SLC7A9 or SLCO1A2 or SLCO1B3
   Evidence: PMID 11076394, 11076396, 14579113
   MetaNetX MNXR106049 Closed in the default model.

17. MAR01882
   cholate [extracellular] + HCO3- [cytosol] + S-glutathionyl-ethacrynic acid [cytosol] => cholate [cytosol] + HCO3- [extracellular] + S-glutathionyl-ethacrynic acid [extracellular]
   Genes: SLC7A9 or SLCO1A2 or SLCO1B3
   Evidence: PMID 11076394, 11076396, 14579113
   MetaNetX MNXR106050 Closed in the default model.

18. MAR01896
   ATP [cytosol] + bilirubin-bisglucuronoside [cytosol] + H2O [cytosol] => ADP [cytosol] + bilirubin-bisglucuronoside [extracellular] + H+ [cytosol] + Pi [cytosol]
   Genes: ABCC2 or ABCC1 or ABCC3
   Evidence: PMID 16983557, 16847695
   MetaNetX MNXR96252 Closed in the default model.

19. MAR01862
   glycocholate [extracellular] + Na+ [extracellular] => glycocholate [cytosol] + Na+ [cytosol]
   Genes: SLC10A1 or SLC10A2
   Evidence: PMID 15297262 Closed in the default model.

20. MAR01868
   ATP [cytosol] + glycocholate [cytosol] + H2O [cytosol] => ADP [cytosol] + glycocholate [extracellular] + H+ [cytosol] + Pi [cytosol]
   Genes: ABCB11 or ABCC3 or ABCC4 or SLC51A or SLC51B or ABCC11
   Evidence: PMID 12663868, 17404808, 11076396
   Rhea 50057, 50056; MetaNetX MNXR100072 Closed in the default model.

21. MAR01863
   glycocholate [extracellular] + 2 Na+ [extracellular] => glycocholate [cytosol] + 2 Na+ [cytosol]
   Genes: SLC10A1 or SLC10A2
   Evidence: PMID 11076396, 11819755, 17404808, 6384004
   MetaNetX MNXR100071 Closed in the default model.

22. MAR01876
   glycocholate [extracellular] + GSH [cytosol] + HCO3- [cytosol] => glycocholate [cytosol] + GSH [extracellular] + HCO3- [extracellular]
   Genes: SLC7A9 or SLCO1A2 or SLCO1B3
   Evidence: PMID 11076394, 11076396, 14579113
   MetaNetX MNXR106037 Closed in the default model.

23. MAR01883
   glutathionyl-leukotriene C4 [cytosol] + glycocholate [extracellular] + HCO3- [cytosol] => glutathionyl-leukotriene C4 [extracellular] + glycocholate [cytosol] + HCO3- [extracellular]
   Genes: SLC7A9 or SLCO1A2 or SLCO1B3
   Evidence: PMID 11076394, 11076396, 14579113
   MetaNetX MNXR106051 Closed in the default model.

24. MAR01884
   glycocholate [extracellular] + HCO3- [cytosol] + S-glutathionyl-2-4-dinitrobenzene [cytosol] => glycocholate [cytosol] + HCO3- [extracellular] + S-glutathionyl-2-4-dinitrobenzene [extracellular]
   Genes: SLC7A9 or SLCO1A2 or SLCO1B3
   Evidence: PMID 11076394, 11076396, 14579113
   MetaNetX MNXR106052 Closed in the default model.

25. MAR01885
   glycocholate [extracellular] + HCO3- [cytosol] + S-glutathionyl-ethacrynic acid [cytosol] => glycocholate [cytosol] + HCO3- [extracellular] + S-glutathionyl-ethacrynic acid [extracellular]
   Genes: SLC7A9 or SLCO1A2 or SLCO1B3
   Evidence: PMID 11076394, 11076396, 14579113
   MetaNetX MNXR106053 Closed in the default model.

26. MAR01865
   2 Na+ [extracellular] + taurocholate [extracellular] => 2 Na+ [cytosol] + taurocholate [cytosol]
   Genes: SLC10A1 or SLC10A2
   Evidence: PMID 11076396, 11819755, 17404808, 6384004
   MetaNetX MNXR104743 Closed in the default model.

27. MAR01870
   ATP [cytosol] + H2O [cytosol] + taurocholate [cytosol] => ADP [cytosol] + H+ [cytosol] + Pi [cytosol] + taurocholate [extracellular]
   Genes: ABCB11 or ABCC3 or ABCC4 or SLC51A or SLC51B or ABCC11
   Evidence: PMID 12663868, 17404808, 11076396
   Rhea 50053, 50052; MetaNetX MNXR104744 Closed in the default model.

28. MAR01877
   GSH [cytosol] + HCO3- [cytosol] + taurocholate [extracellular] => GSH [extracellular] + HCO3- [extracellular] + taurocholate [cytosol]
   Genes: SLC7A9 or SLCO1A2 or SLCO1B3
   Evidence: PMID 11076394, 11076396, 14579113
   MetaNetX MNXR106038 Closed in the default model.

29. MAR01889
   glutathionyl-leukotriene C4 [cytosol] + HCO3- [cytosol] + taurocholate [extracellular] => glutathionyl-leukotriene C4 [extracellular] + HCO3- [extracellular] + taurocholate [cytosol]
   Genes: SLC7A9 or SLCO1A2 or SLCO1B3
   Evidence: PMID 11076394, 11076396, 14579113
   MetaNetX MNXR106057 Closed in the default model.

30. MAR01890
   HCO3- [cytosol] + S-glutathionyl-2-4-dinitrobenzene [cytosol] + taurocholate [extracellular] => HCO3- [extracellular] + S-glutathionyl-2-4-dinitrobenzene [extracellular] + taurocholate [cytosol]
   Genes: SLC7A9 or SLCO1A2 or SLCO1B3
   Evidence: PMID 11076394, 11076396, 14579113
   MetaNetX MNXR106058 Closed in the default model.

31. MAR01891
   HCO3- [cytosol] + S-glutathionyl-ethacrynic acid [cytosol] + taurocholate [extracellular] => HCO3- [extracellular] + S-glutathionyl-ethacrynic acid [extracellular] + taurocholate [cytosol]
   Genes: SLC7A9 or SLCO1A2 or SLCO1B3
   Evidence: PMID 11076394, 11076396, 14579113
   MetaNetX MNXR106059 Closed in the default model.

32. MAR01867
   glycochenodeoxycholate [extracellular] + 2 Na+ [extracellular] => glycochenodeoxycholate [cytosol] + 2 Na+ [cytosol]
   Genes: SLC10A1 or SLC10A2
   Evidence: PMID 11076396, 11819755, 17404808, 6384004
   MetaNetX MNXR105480 Closed in the default model.

33. MAR01874
   ATP [cytosol] + glycochenodeoxycholate [cytosol] + H2O [cytosol] => ADP [cytosol] + glycochenodeoxycholate [extracellular] + H+ [cytosol] + Pi [cytosol]
   Genes: ABCB11 or ABCC3 or ABCC4 or SLC51A or SLC51B
   Evidence: PMID 12663868, 17404808, 11076396
   Rhea 50061, 50060 Closed in the default model.

Subsystem: Bile acid recycling